Pathway: Biosynthesis of cofactors - Bacillus cereus B4264 (part 1 of 2)
KEGG pathway bcb01240
Organism: Bacillus cereus B4264 (Prokaryotes > Bacteria > Bacilli > Bacillus)
The steps and any description are KEGG's general ones. This genome's genes are matched to them by orthology.
Class: Pathway map

## Pimeloyl-ACP biosynthesis, BioC-BioH pathway, malonyl-ACP => pimeloyl-ACP (module M00572, complete in this genome)
Step 1: Malonyl-[acyl-carrier protein] => Malonyl-[acp] methyl ester. S-Adenosyl-L-methionine + Malonyl-[acyl-carrier protein] <=> S-Adenosyl-L-homocysteine + Malonyl-[acp] methyl ester (R09543, EC 2.1.1.197). Catalysed by malonyl-CoA O-methyltransferase: BCB4264_A4226.
Step 2: Malonyl-[acp] methyl ester => 3-Ketoglutaryl-[acp] methyl ester. Malonyl-[acp] methyl ester + Malonyl-[acyl-carrier protein] <=> 3-Ketoglutaryl-[acp] methyl ester + CO2 + Acyl-carrier protein (R10115, EC 2.3.1.179). Catalysed by 3-oxoacyl-[acyl-carrier-protein] synthase II: fabF (BCB4264_A1229).
Step 3: 3-Ketoglutaryl-[acp] methyl ester => 3-Hydroxyglutaryl-[acp] methyl ester. 3-Ketoglutaryl-[acp] methyl ester + NADPH + H+ <=> 3-Hydroxyglutaryl-[acp] methyl ester + NADP+ (R10116, EC 1.1.1.100). Catalysed by 3-oxoacyl-[acyl-carrier protein] reductase: BCB4264_A0196, BCB4264_A3195, BCB4264_A3339, BCB4264_A3663, BCB4264_A3884, fabG (BCB4264_A3950), BCB4264_A4732.
Step 4: 3-Hydroxyglutaryl-[acp] methyl ester => Enoylglutaryl-[acp] methyl ester. 3-Hydroxyglutaryl-[acp] methyl ester <=> Enoylglutaryl-[acp] methyl ester + H2O (R10117, EC 4.2.1.59). Catalysed by 3-hydroxyacyl-[acyl-carrier-protein] dehydratase: BCB4264_A2917, fabZ (BCB4264_A5399).
Step 5: Enoylglutaryl-[acp] methyl ester => Glutaryl-[acp] methyl ester. Enoylglutaryl-[acp] methyl ester + NADPH + H+ <=> Glutaryl-[acp] methyl ester + NADP+ (R10118, EC 1.3.1.10). Catalysed by enoyl-[acyl-carrier protein] reductase I: fabI (BCB4264_A1272).
Step 6: Glutaryl-[acp] methyl ester => 3-Ketopimeloyl-[acp] methyl ester. Glutaryl-[acp] methyl ester + Malonyl-[acyl-carrier protein] <=> 3-Ketopimeloyl-[acp] methyl ester + CO2 + Acyl-carrier protein (R10119, EC 2.3.1.179). Catalysed by 3-oxoacyl-[acyl-carrier-protein] synthase II: fabF.
Step 7: 3-Ketopimeloyl-[acp] methyl ester => 3-Hydroxypimeloyl-[acp] methyl ester. 3-Ketopimeloyl-[acp] methyl ester + NADPH + H+ <=> 3-Hydroxypimeloyl-[acp] methyl ester + NADP+ (R10120, EC 1.1.1.100). Catalysed by 3-oxoacyl-[acyl-carrier protein] reductase: BCB4264_A0196, BCB4264_A3195, BCB4264_A3339, BCB4264_A3663, BCB4264_A3884, fabG, BCB4264_A4732.
Step 8: 3-Hydroxypimeloyl-[acp] methyl ester => Enoylpimeloyl-[acp] methyl ester. 3-Hydroxypimeloyl-[acp] methyl ester <=> Enoylpimeloyl-[acp] methyl ester + H2O (R10121, EC 4.2.1.59). Catalysed by 3-hydroxyacyl-[acyl-carrier-protein] dehydratase: BCB4264_A2917, fabZ.
Step 9: Enoylpimeloyl-[acp] methyl ester => Pimeloyl-[acyl-carrier protein] methyl ester. Enoylpimeloyl-[acp] methyl ester + NADPH + H+ <=> Pimeloyl-[acyl-carrier protein] methyl ester + NADP+ (R10122, EC 1.3.1.10). Catalysed by enoyl-[acyl-carrier protein] reductase I: fabI.
Step 10: Pimeloyl-[acyl-carrier protein] methyl ester => Pimeloyl-[acyl-carrier protein]. Pimeloyl-[acyl-carrier protein] methyl ester + H2O <=> Pimeloyl-[acyl-carrier protein] + Methanol (R09725, EC 3.1.1.85). Catalysed by pimeloyl-[acyl-carrier protein] methyl ester esterase: BCB4264_A4227.

## Riboflavin biosynthesis, plants and bacteria, GTP => riboflavin/FMN/FAD (module M00125, complete in this genome)
Step 1: GTP => 2,5-Diamino-6-(5-phospho-D-ribosylamino)pyrimidin-4(3H)-one. GTP + 4 H2O <=> Formate + 2,5-Diamino-6-(5-phospho-D-ribosylamino)pyrimidin-4(3H)-one + 2 Orthophosphate (R00425, EC 3.5.4.25). Catalysed by GTP cyclohydrolase II: BCB4264_A3398; 3,4-dihydroxy 2-butanone 4-phosphate synthase / GTP cyclohydrolase II: ribBA (BCB4264_A4222).
Step 2: 2,5-Diamino-6-(5-phospho-D-ribosylamino)pyrimidin-4(3H)-one => 5-Amino-6-(5'-phosphoribosylamino)uracil. 2,5-Diamino-6-(5-phospho-D-ribosylamino)pyrimidin-4(3H)-one + H2O <=> 5-Amino-6-(5'-phosphoribosylamino)uracil + Ammonia (R03459, EC 3.5.4.26). Catalysed by diaminohydroxyphosphoribosylaminopyrimidine deaminase / 5-amino-6-(5-phosphoribosylamino)uracil reductase: ribD1 (BCB4264_A3397), ribD2 (BCB4264_A4220).
Step 3: 5-Amino-6-(5'-phosphoribosylamino)uracil => 5-Amino-6-(5'-phospho-D-ribitylamino)uracil. 5-Amino-6-(5'-phospho-D-ribitylamino)uracil + NADP+ <=> 5-Amino-6-(5'-phosphoribosylamino)uracil + NADPH + H+ (R03458, EC 1.1.1.193). Catalysed by diaminohydroxyphosphoribosylaminopyrimidine deaminase / 5-amino-6-(5-phosphoribosylamino)uracil reductase: ribD1, ribD2.
Step 4: 5-Amino-6-(5'-phospho-D-ribitylamino)uracil => 5-Amino-6-(1-D-ribitylamino)uracil. 5-Amino-6-(5'-phospho-D-ribitylamino)uracil + H2O <=> 5-Amino-6-(1-D-ribitylamino)uracil + Orthophosphate (R07280, EC 3.1.3.104). Catalysed by 5-amino-6-(5-phospho-D-ribitylamino)uracil phosphatase: BCB4264_A1220.
Step 5: New starting compound: D-Ribulose 5-phosphate => L-3,4-Dihydroxybutan-2-one 4-phosphate. D-Ribulose 5-phosphate <=> L-3,4-Dihydroxybutan-2-one 4-phosphate + Formate (R07281, EC 4.1.99.12). Catalysed by 3,4-dihydroxy 2-butanone 4-phosphate synthase / GTP cyclohydrolase II: ribBA.
Step 6: 5-Amino-6-(1-D-ribitylamino)uracil + L-3,4-Dihydroxybutan-2-one 4-phosphate => 6,7-Dimethyl-8-(D-ribityl)lumazine. 5-Amino-6-(1-D-ribitylamino)uracil + L-3,4-Dihydroxybutan-2-one 4-phosphate <=> 6,7-Dimethyl-8-(D-ribityl)lumazine + 2 H2O + Orthophosphate (R04457, EC 2.5.1.78). Catalysed by 6,7-dimethyl-8-ribityllumazine synthase: ribH (BCB4264_A4223).
Step 7: 6,7-Dimethyl-8-(D-ribityl)lumazine => Riboflavin. 2 6,7-Dimethyl-8-(D-ribityl)lumazine <=> Riboflavin + 5-Amino-6-(1-D-ribitylamino)uracil (R00066, EC 2.5.1.9). Catalysed by riboflavin synthase: ribE (BCB4264_A4221).
Step 8: Riboflavin => FMN. ATP + Riboflavin <=> ADP + FMN (R00549, EC 2.7.1.26). Catalysed by riboflavin kinase / FMN adenylyltransferase: ribF (BCB4264_A3907).
Step 9: FMN => FAD. ATP + FMN <=> Diphosphate + FAD (R00161, EC 2.7.7.2). Catalysed by riboflavin kinase / FMN adenylyltransferase: ribF.

## Menaquinone biosynthesis, chorismate (+ polyprenyl-PP) => menaquinol (module M00116, complete in this genome)
Step 1: Chorismate <=> Isochorismate (R01717, EC 5.4.4.2). Catalysed by menaquinone-specific isochorismate synthase: menF (BCB4264_A4987).
Step 2: Isochorismate => 2-Succinyl-5-enolpyruvyl-6-hydroxy-3-cyclohexene-1-carboxylate. Isochorismate + 2-Oxoglutarate <=> 2-Succinyl-5-enolpyruvyl-6-hydroxy-3-cyclohexene-1-carboxylate + CO2 (R08165, EC 2.2.1.9). Catalysed by 2-succinyl-5-enolpyruvyl-6-hydroxy-3-cyclohexene-1-carboxylate synthase: menD (BCB4264_A4986).
Step 3: 2-Succinyl-5-enolpyruvyl-6-hydroxy-3-cyclohexene-1-carboxylate => (1R,6R)-6-Hydroxy-2-succinylcyclohexa-2,4-diene-1-carboxylate. 2-Succinyl-5-enolpyruvyl-6-hydroxy-3-cyclohexene-1-carboxylate <=> (1R,6R)-6-Hydroxy-2-succinylcyclohexa-2,4-diene-1-carboxylate + Pyruvate (R08166, EC 4.2.99.20). Catalysed by 2-succinyl-6-hydroxy-2,4-cyclohexadiene-1-carboxylate synthase: menH (BCB4264_A4985).
Step 4: (1R,6R)-6-Hydroxy-2-succinylcyclohexa-2,4-diene-1-carboxylate => 2-Succinylbenzoate. 2-Succinylbenzoate + H2O <=> (1R,6R)-6-Hydroxy-2-succinylcyclohexa-2,4-diene-1-carboxylate (R04031, EC 4.2.1.113). Catalysed by o-succinylbenzoate synthase: BCB4264_A4981.
Step 5: 2-Succinylbenzoate => 2-Succinylbenzoyl-CoA. ATP + 2-Succinylbenzoate + CoA <=> AMP + Diphosphate + 2-Succinylbenzoyl-CoA (R04030, EC 6.2.1.26). Catalysed by o-succinylbenzoate---CoA ligase: BCB4264_A4982.
Step 6: 2-Succinylbenzoyl-CoA => 1,4-Dihydroxy-2-naphthoyl-CoA. 2-Succinylbenzoyl-CoA <=> 1,4-Dihydroxy-2-naphthoyl-CoA + H2O (R07263, EC 4.1.3.36). Catalysed by naphthoate synthase: menB (BCB4264_A4984).
Step 7: 1,4-Dihydroxy-2-naphthoyl-CoA => 1,4-Dihydroxy-2-naphthoate. 1,4-Dihydroxy-2-naphthoyl-CoA + H2O <=> 1,4-Dihydroxy-2-naphthoate + CoA (R07262, EC 3.1.2.28). Catalysed by 1,4-dihydroxy-2-naphthoyl-CoA hydrolase: BCB4264_A5047.
Step 8: 1,4-Dihydroxy-2-naphthoate + all-trans-Polyprenyl diphosphate => Demethylmenaquinol. all-trans-Polyprenyl diphosphate + 1,4-Dihydroxy-2-naphthoate <=> Demethylmenaquinol + Diphosphate + CO2 (R10757, EC 2.5.1.74). Catalysed by 1,4-dihydroxy-2-naphthoate polyprenyltransferase: BCB4264_A3180, BCB4264_A4988.
Step 9: Demethylmenaquinol => Menaquinol. Demethylmenaquinol + S-Adenosyl-L-methionine <=> Menaquinol + S-Adenosyl-L-homocysteine (R09736, EC 2.1.1.163). Catalysed by demethylmenaquinone methyltransferase / 2-methoxy-6-polyprenyl-1,4-benzoquinol methylase: menG (BCB4264_A1569).

## Heme biosynthesis, bacteria, glutamyl-tRNA => coproporphyrin III => heme (module M00926, complete in this genome)
Step 1: L-Glutamyl-tRNA(Glu) => (S)-4-Amino-5-oxopentanoate. L-Glutamyl-tRNA(Glu) + NADPH + H+ <=> (S)-4-Amino-5-oxopentanoate + tRNA(Glu) + NADP+ (R04109, EC 1.2.1.70). Catalysed by glutamyl-tRNA reductase: hemA (BCB4264_A4584).
Step 2: (S)-4-Amino-5-oxopentanoate => 5-Aminolevulinate. 5-Aminolevulinate <=> (S)-4-Amino-5-oxopentanoate (R02272, EC 5.4.3.8). Catalysed by glutamate-1-semialdehyde 2,1-aminomutase: hemL1 (BCB4264_A0536), hemL2 (BCB4264_A4579).
Step 3: 5-Aminolevulinate => Porphobilinogen. 2 5-Aminolevulinate <=> Porphobilinogen + 2 H2O (R00036, EC 4.2.1.24). Catalysed by porphobilinogen synthase: hemB (BCB4264_A4580).
Step 4: Porphobilinogen => Hydroxymethylbilane. 4 Porphobilinogen + H2O <=> Hydroxymethylbilane + 4 Ammonia (R00084, EC 2.5.1.61). Catalysed by hydroxymethylbilane synthase: hemC (BCB4264_A4582).
Step 5: Hydroxymethylbilane => Uroporphyrinogen III. Hydroxymethylbilane <=> Uroporphyrinogen III + H2O (R03165, EC 4.2.1.75). Catalysed by uroporphyrinogen-III synthase: hemD (BCB4264_A4581); uroporphyrinogen III methyltransferase / synthase: BCB4264_A2150.
Step 6: Uroporphyrinogen III => Coproporphyrinogen III. Uroporphyrinogen III <=> Coproporphyrinogen III + 4 CO2 (R03197, EC 4.1.1.37). Catalysed by uroporphyrinogen decarboxylase: hemE (BCB4264_A1103).
Step 7: Coproporphyrinogen III => Coproporphyrin III. Coproporphyrinogen III + 3 Oxygen <=> Coproporphyrin III + 3 Hydrogen peroxide (R04178, EC 1.3.3.15). Catalysed by protoporphyrinogen/coproporphyrinogen III oxidase: hemY1 (BCB4264_A1105), hemY2 (BCB4264_A2383).
Step 8: Coproporphyrin III => Fe-coproporphyrin III. Fe-coproporphyrin III + 2 H+ <=> Coproporphyrin III + Fe2+ (R11329, EC 4.99.1.9). Catalysed by protoporphyrin/coproporphyrin ferrochelatase: hemH1 (BCB4264_A1104), hemH2 (BCB4264_A1208).
Step 9: Fe-coproporphyrin III => Heme. Fe-coproporphyrin III + 2 Hydrogen peroxide <=> Heme + 2 CO2 + 4 H2O (R11522, EC 1.3.98.5). Catalysed by hydrogen peroxide-dependent heme synthase: BCB4264_A5511.

## Tetrahydrofolate biosynthesis, GTP => THF (module M00126, complete in this genome)
Step 1: GTP => Formamidopyrimidine nucleoside triphosphate. GTP + H2O <=> Formamidopyrimidine nucleoside triphosphate (R00428, EC 3.5.4.16). Catalysed by GTP cyclohydrolase IA: mtrA (BCB4264_A1567).
Step 2: Formamidopyrimidine nucleoside triphosphate => 2,5-Diaminopyrimidine nucleoside triphosphate. Formamidopyrimidine nucleoside triphosphate + H2O <=> 2,5-Diaminopyrimidine nucleoside triphosphate + Formate (R05046, EC 3.5.4.16). Catalysed by GTP cyclohydrolase IA: mtrA.
Step 3: 2,5-Diaminopyrimidine nucleoside triphosphate <=> 2,5-Diamino-6-(5'-triphosphoryl-3',4'-trihydroxy-2'-oxopentyl)-amino-4-oxopyrimidine (R05048, EC 3.5.4.16). Catalysed by GTP cyclohydrolase IA: mtrA.
Step 4: 2,5-Diamino-6-(5'-triphosphoryl-3',4'-trihydroxy-2'-oxopentyl)-amino-4-oxopyrimidine => 7,8-Dihydroneopterin 3'-triphosphate. 7,8-Dihydroneopterin 3'-triphosphate + H2O <=> 2,5-Diamino-6-(5'-triphosphoryl-3',4'-trihydroxy-2'-oxopentyl)-amino-4-oxopyrimidine (R04639, EC 3.5.4.16). Catalysed by GTP cyclohydrolase IA: mtrA.
Step 5: 7,8-Dihydroneopterin 3'-triphosphate => Dihydroneopterin phosphate. 7,8-Dihydroneopterin 3'-triphosphate + H2O <=> Dihydroneopterin phosphate + Diphosphate (R04638, EC 3.6.1.67). Catalysed by dihydroneopterin triphosphate diphosphatase: BCB4264_A2731.
Step 6: Dihydroneopterin phosphate => 7,8-Dihydroneopterin. Reaction R04621. No gene is listed for this step.
- Alternative to steps 5-6: 7,8-Dihydroneopterin 3'-triphosphate => 7,8-Dihydroneopterin. 7,8-Dihydroneopterin 3'-triphosphate + 3 H2O <=> 7,8-Dihydroneopterin + 3 Orthophosphate (R04620, EC 3.1.3.1). Catalysed by alkaline phosphatase: BCB4264_A3003, BCB4264_A4466.
Step 7: 7,8-Dihydroneopterin => 6-(Hydroxymethyl)-7,8-dihydropterin. 7,8-Dihydroneopterin <=> Glycolaldehyde + 6-(Hydroxymethyl)-7,8-dihydropterin (R03504, EC 4.1.2.25). Catalysed by 7,8-dihydroneopterin aldolase/epimerase/oxygenase: folB (BCB4264_A0080).
Step 8: 6-(Hydroxymethyl)-7,8-dihydropterin => 6-Hydroxymethyl-7,8-dihydropterin diphosphate. ATP + 6-(Hydroxymethyl)-7,8-dihydropterin <=> AMP + 6-Hydroxymethyl-7,8-dihydropterin diphosphate (R03503, EC 2.7.6.3). Catalysed by 2-amino-4-hydroxy-6-hydroxymethyldihydropteridine diphosphokinase: folK (BCB4264_A0081).
Step 9: From the product of step 7: 6-(Hydroxymethyl)-7,8-dihydropterin => Dihydropteroate. 6-(Hydroxymethyl)-7,8-dihydropterin + 4-Aminobenzoate <=> Dihydropteroate + H2O (R03066, EC 2.5.1.15). Catalysed by dihydropteroate synthase: folP (BCB4264_A0079).
Step 10: From the product of step 8: 6-Hydroxymethyl-7,8-dihydropterin diphosphate => Dihydropteroate. 6-Hydroxymethyl-7,8-dihydropterin diphosphate + 4-Aminobenzoate <=> Diphosphate + Dihydropteroate (R03067, EC 2.5.1.15). Catalysed by dihydropteroate synthase: folP.
Step 11: Dihydropteroate => Dihydrofolate. ATP + Dihydropteroate + L-Glutamate <=> ADP + Orthophosphate + Dihydrofolate (R02237, EC 6.3.2.12, 6.3.2.17). Catalysed by dihydrofolate synthase / folylpolyglutamate synthase: folC (BCB4264_A4575).
Step 12: Dihydrofolate <=> Tetrahydrofolate. Tetrahydrofolate + NAD+ <=> Dihydrofolate + NADH + H+ (R00936, EC 1.5.1.3). Catalysed by dihydrofolate reductase: dfrA (BCB4264_A2220). Alternatively: Tetrahydrofolate + NADP+ <=> Dihydrofolate + NADPH + H+ (R00939, EC 1.5.1.3). Catalysed by dihydrofolate reductase: dfrA.

## Siroheme biosynthesis, glutamyl-tRNA => siroheme (module M00846, complete in this genome)
Step 1: L-Glutamyl-tRNA(Glu) => (S)-4-Amino-5-oxopentanoate. Reaction R04109 (hemA), as in step 1 of module M00926.
Step 2: (S)-4-Amino-5-oxopentanoate => 5-Aminolevulinate. Reaction R02272 (hemL1, hemL2), as in step 2 of module M00926.
Step 3: 5-Aminolevulinate => Porphobilinogen. Reaction R00036 (hemB), as in step 3 of module M00926.
Step 4: Porphobilinogen => Hydroxymethylbilane. Reaction R00084 (hemC), as in step 4 of module M00926.
Step 5: Hydroxymethylbilane => Uroporphyrinogen III. Reaction R03165 (hemD, BCB4264_A2150), as in step 5 of module M00926.
Step 6: Uroporphyrinogen III => Precorrin 2. 2 S-Adenosyl-L-methionine + Uroporphyrinogen III <=> 2 S-Adenosyl-L-homocysteine + Precorrin 2 (R03194, EC 2.1.1.107). Catalysed by uroporphyrin-III C-methyltransferase: cysG (BCB4264_A1481); uroporphyrinogen III methyltransferase / synthase: BCB4264_A2150.
Step 7: Precorrin 2 => Sirohydrochlorin. Precorrin 2 + NAD+ <=> Sirohydrochlorin + NADH + H+ (R03947, EC 1.3.1.76). Catalysed by precorrin-2 dehydrogenase: BCB4264_A1483, BCB4264_A2148.
Step 8: Sirohydrochlorin => Siroheme. Siroheme + 2 H+ <=> Fe2+ + Sirohydrochlorin (R02864, EC 4.99.1.4). Catalysed by sirohydrochlorin ferrochelatase: BCB4264_A1482.

## Pyrimidine ribonucleotide biosynthesis, UMP => UDP/UTP,CDP/CTP (module M00052, complete in this genome)
Step 1: UMP <=> UDP. ATP + UMP <=> ADP + UDP (R00158, EC 2.7.4.22). Catalysed by uridylate kinase: pyrH1 (BCB4264_A1808), pyrH2 (BCB4264_A3923).
Step 2: UDP <=> UTP. ATP + UDP <=> ADP + UTP (R00156, EC 2.7.4.6). Catalysed by nucleoside-diphosphate kinase: BCB4264_A1571.
Step 3: UTP => CTP. ATP + UTP + Ammonia <=> ADP + Orthophosphate + CTP (R00571, EC 6.3.4.2). Catalysed by CTP synthase: pyrG (BCB4264_A5461). Alternatively: ATP + UTP + L-Glutamine + H2O <=> ADP + Orthophosphate + CTP + L-Glutamate (R00573, EC 6.3.4.2). Catalysed by CTP synthase: pyrG.
Step 4: CTP <=> CDP. ATP + CDP <=> ADP + CTP (R00570, EC 2.7.4.6). Catalysed by nucleoside-diphosphate kinase: BCB4264_A1571.

## NAD biosynthesis, aspartate => quinolinate => NAD (module M00115, complete in this genome)
Step 1: L-Aspartate => Iminoaspartate. L-Aspartate + Oxygen <=> Iminoaspartate + Hydrogen peroxide (R00481, EC 1.4.3.16). Catalysed by L-aspartate oxidase: nadB (BCB4264_A4548).
Step 2: Iminoaspartate => Quinolinate. Quinolinate + 2 H2O + Orthophosphate <=> Iminoaspartate + Glycerone phosphate (R04292, EC 2.5.1.72). Catalysed by quinolinate synthase: nadA (BCB4264_A4546).
Step 3: Quinolinate => Nicotinate D-ribonucleotide. Nicotinate D-ribonucleotide + Diphosphate + CO2 <=> Quinolinate + 5-Phospho-alpha-D-ribose 1-diphosphate (R03348, EC 2.4.2.19). Catalysed by nicotinate-nucleotide pyrophosphorylase (carboxylating): nadC (BCB4264_A4547).
Step 4: Nicotinate D-ribonucleotide => Deamino-NAD+. ATP + Nicotinate D-ribonucleotide <=> Diphosphate + Deamino-NAD+ (R03005, EC 2.7.7.18). Catalysed by nicotinate-nucleotide adenylyltransferase: nadD (BCB4264_A4452).
Step 5: Deamino-NAD+ => NAD+. ATP + Deamino-NAD+ + Ammonia <=> AMP + Diphosphate + NAD+ (R00189, EC 6.3.1.5). Catalysed by NAD+ synthase: nadE (BCB4264_A2000).

## Pantothenate biosynthesis, valine/L-aspartate => pantothenate (module M00119, complete in this genome)
Step 1: L-Valine <=> 3-Methyl-2-oxobutanoic acid. L-Valine + 2-Oxoglutarate <=> 3-Methyl-2-oxobutanoic acid + L-Glutamate (R01214, EC 2.6.1.42). Catalysed by branched-chain amino acid aminotransferase: ilvE1 (BCB4264_A1449), ilvE2 (BCB4264_A1850).
Step 2: 3-Methyl-2-oxobutanoic acid => 2-Dehydropantoate. 5,10-Methylenetetrahydrofolate + 3-Methyl-2-oxobutanoic acid + H2O <=> Tetrahydrofolate + 2-Dehydropantoate (R01226, EC 2.1.2.11). Catalysed by 3-methyl-2-oxobutanoate hydroxymethyltransferase: panB (BCB4264_A1595).
Step 3: 2-Dehydropantoate => (R)-Pantoate. (R)-Pantoate + NADP+ <=> 2-Dehydropantoate + NADPH + H+ (R02472, EC 1.1.1.169). Catalysed by 2-dehydropantoate 2-reductase: panE1 (BCB4264_A1877), panE2 (BCB4264_A4021).
Step 4: New starting compound: L-Aspartate => beta-Alanine. L-Aspartate <=> beta-Alanine + CO2 (R00489, EC 4.1.1.11). Catalysed by aspartate 1-decarboxylase: panD (BCB4264_A1597).
Step 5: (R)-Pantoate + beta-Alanine => Pantothenate. ATP + (R)-Pantoate + beta-Alanine <=> AMP + Diphosphate + Pantothenate (R02473, EC 6.3.2.1). Catalysed by pantoate--beta-alanine ligase: panC (BCB4264_A1596).

## Coenzyme A biosynthesis, pantothenate => CoA (module M00120, complete in this genome)
Step 1: Pantothenate => D-4'-Phosphopantothenate. ATP + Pantothenate <=> ADP + D-4'-Phosphopantothenate (R03018, EC 2.7.1.33). Catalysed by type III pantothenate kinase: coaX (BCB4264_A0073); type II pantothenate kinase: coaA (BCB4264_A2918).
Step 2: D-4'-Phosphopantothenate => (R)-4'-Phosphopantothenoyl-L-cysteine. CTP + D-4'-Phosphopantothenate + L-Cysteine <=> CMP + Diphosphate + (R)-4'-Phosphopantothenoyl-L-cysteine (R04231, EC 6.3.2.5). Catalysed by phosphopantothenoylcysteine decarboxylase / phosphopantothenate---cysteine ligase: coaBC (BCB4264_A3968).
Step 3: (R)-4'-Phosphopantothenoyl-L-cysteine => Pantetheine 4'-phosphate. (R)-4'-Phosphopantothenoyl-L-cysteine <=> Pantetheine 4'-phosphate + CO2 (R03269, EC 4.1.1.36). Catalysed by phosphopantothenoylcysteine decarboxylase / phosphopantothenate---cysteine ligase: coaBC.
Step 4: Pantetheine 4'-phosphate => Dephospho-CoA. ATP + Pantetheine 4'-phosphate <=> Diphosphate + Dephospho-CoA (R03035, EC 2.7.7.3). Catalysed by pantetheine-phosphate adenylyltransferase: coaD (BCB4264_A4030).
Step 5: Dephospho-CoA => CoA. ATP + Dephospho-CoA <=> ADP + CoA (R00130, EC 2.7.1.24). Catalysed by dephospho-CoA kinase: BCB4264_A4694.

## Biotin biosynthesis, pimeloyl-ACP/CoA => biotin (module M00123, complete in this genome)
Step 1: Pimeloyl-[acyl-carrier protein] => 8-Amino-7-oxononanoate. Pimeloyl-[acyl-carrier protein] + L-Alanine <=> 8-Amino-7-oxononanoate + Acyl-carrier protein + CO2 (R10124, EC 2.3.1.47). Catalysed by 8-amino-7-oxononanoate synthase: bioF (BCB4264_A4228).
Step 2: New starting compound: Pimeloyl-CoA => 8-Amino-7-oxononanoate. Pimeloyl-CoA + L-Alanine <=> 8-Amino-7-oxononanoate + CoA + CO2 (R03210, EC 2.3.1.47). Catalysed by 8-amino-7-oxononanoate synthase: bioF.
Step 3: 8-Amino-7-oxononanoate => 7,8-Diaminononanoate. S-Adenosyl-L-methionine + 8-Amino-7-oxononanoate <=> S-Adenosyl-4-methylthio-2-oxobutanoate + 7,8-Diaminononanoate (R03231, EC 2.6.1.62). Catalysed by adenosylmethionine---8-amino-7-oxononanoate aminotransferase: bioA (BCB4264_A4230).
Step 4: 7,8-Diaminononanoate => Dethiobiotin. ATP + 7,8-Diaminononanoate + CO2 <=> ADP + Orthophosphate + Dethiobiotin (R03182, EC 6.3.3.3). Catalysed by dethiobiotin synthetase: bioD (BCB4264_A4229).
Step 5: Dethiobiotin => Biotin. Dethiobiotin + Sulfur donor + 2 S-Adenosyl-L-methionine + 2 e- + 2 H+ <=> Biotin + 2 L-Methionine + 2 5'-Deoxyadenosine (R01078, EC 2.8.1.6). Catalysed by biotin synthase: bioB (BCB4264_A4225).

## Molybdenum cofactor biosynthesis, GTP => molybdenum cofactor (module M00880, complete in this genome)
Step 1: GTP => (8S)-3',8-Cyclo-7,8-dihydroguanosine 5'-triphosphate. GTP + S-Adenosyl-L-methionine + Reduced acceptor <=> (8S)-3',8-Cyclo-7,8-dihydroguanosine 5'-triphosphate + 5'-Deoxyadenosine + L-Methionine + Acceptor (R09394, EC 4.1.99.22). Catalysed by GTP 3',8-cyclase: narA1 (BCB4264_A2140), narA2 (BCB4264_A3677), BCB4264_A4837.
